One subsystem of AGORA 1.03 Bacteroides sp. 3_1_40A, a genome-scale metabolic model of Bacteroides sp. 3_1_40A: 12 reactions and 14 genes.

- D-ribulose 5-phosphate(2-) → 3,4-dihydroxy-2-butanone 4-phosphate + Formate + H+ in the cytosol. 3,4-Dihydroxy-2-butanone-4-phosphate synthase (EC 4.1.99.12), encoded by 469593.3.peg.2867 or 469593.3.peg.3730.
- 4-(1-D-Ribitylamino)-5-aminouracil + 3,4-dihydroxy-2-butanone 4-phosphate → 6,7-Dimethyl-8-(1-D-ribityl)lumazine + 2 H2O + phosphate in the cytosol. riboflavin synthase (EC 2.5.1.78, 2.5.1.9), encoded by 469593.3.peg.3198.
- 2 6,7-Dimethyl-8-(1-D-ribityl)lumazine → 4-(1-D-Ribitylamino)-5-aminouracil + Riboflavin in the cytosol. riboflavin synthase (EC 2.5.1.9), encoded by 469593.3.peg.3993.
- ATP + Riboflavin → ADP + FMN + H+ in the cytosol. Riboflavin Kinase (EC 2.7.1.26), encoded by (469593.3.peg.723 and 469593.3.peg.724) or (469593.3.peg.723 and 469593.3.peg.724).
- ATP + FMN + H+ → FAD + Diphosphate in the cytosol. FMN Adenylyltransferase (EC 2.7.7.2), encoded by (469593.3.peg.723 and 469593.3.peg.724) or (469593.3.peg.723 and 469593.3.peg.724).
- FMN + H+ + NADPH → Reduced FMN + NADP+ in the cytosol. FMN reductase (EC 1.5.1.-, 1.5.1.38, 1.5.1.39), encoded by 469593.3.peg.3328.
- GTP + 3 H2O → 2,5-Diamino-6-hydroxy-4-(5-phosphoribosylamino)-pyrimidine + Formate + 2 H+ + Diphosphate in the cytosol. GTP cyclohydrolase II, encoded by 469593.3.peg.2867 or 469593.3.peg.3730.
- 2,5-Diamino-6-hydroxy-4-(5-phosphoribosylamino)-pyrimidine + H2O + H+ → 5-Amino-6-(5-phosphoribosylamino)uracil + Ammonium in the cytosol. diaminohydroxyphosphoribosylaminopyrimidine deaminase, encoded by 469593.3.peg.115.
- 5-Amino-6-(5-phosphoribosylamino)uracil + H+ + NADPH → 5-Amino-6-(5-phosphoribitylamino)uracil + NADP+ in the cytosol. 5-amino-6-(5-phosphoribosylamino)uracil reductase (EC 1.1.1.193), encoded by 469593.3.peg.115.
- 5-Amino-6-(5-phosphoribitylamino)uracil + H2O → 4-(1-D-Ribitylamino)-5-aminouracil + phosphate in the cytosol. pyrimidine phosphatase (EC 3.1.3.-, 3.1.3.104), no gene assigned.
- ATP + GTP → AMP + Guanosine 3-diphosphate 5-triphosphate + H+ in the cytosol. GTP diphosphokinase (EC 2.7.6.5), encoded by 469593.3.peg.4039 or 469593.3.peg.4797.
- H2O + NMN → phosphate + N-Ribosylnicotinamide in the cytosol. 5-Nucleotidase (dTMP) (EC 3.1.3.35, 3.1.3.5, 3.1.3.89), encoded by (469593.3.peg.3724 and 469593.3.peg.3725 and 469593.3.peg.3726) or 469593.3.peg.3998.

Subsystem: Vitamin B2 metabolism